AGORA2 Helicobacter pylori Lithuania75: Drug metabolism
Organism: Helicobacter pylori Lithuania75
4 reactions and 1 gene.
Reactions are grouped by the subsystem they have in other AGORA2 strains.

1. Chloramphenicol Microbiota nitroreduction
   Chloramphenicol + H+ + NADPH ⇌ H2O + NADP+ + Nitrosochloramphenicol  (cytoplasm)
   Genes: 907237.3.642.peg

2. Cytochrome Cbb3 oxidase (Ubiquinol), periplasmatic
   4 H+ [cytoplasm] + 0.5 O2 [cytoplasm] + Ubiquinol-8 [cytoplasm] → H2O [cytoplasm] + 4 H+ [periplasm] + Ubiquinone-8 [cytoplasm]

3. Clonazepam Microbiota nitroreduction
   Clonazepam + 3 H+ + 3 NADPH ⇌ 7-Aminoclonazepam + 2 H2O + 3 NADP+  (cytoplasm)
   Genes: 907237.3.642.peg

4. Nitrazepam Microbiota nitroreduction
   3 H+ + 3 NADPH + Nitrazepam, Benzalin, Neozepam ⇌ 7-Amino Nitrozepam + 2 H2O + 3 NADP+  (cytoplasm)
   Genes: 907237.3.642.peg